Cardiolipin Biosynthesis CL(20:3(11Z,14Z,17Z)/18:2(9Z,12Z)/22:6(4Z,7Z,10Z,13Z,16Z,19Z)/18:0) (SMP0242833)

Organism: Homo sapiens
Category: Metabolite Pathway / Metabolic

Description:
Cardiolipin (CL) is an important component of the inner mitochondrial membrane where it constitutes about 20% of the total lipid composition. It is essential for the optimal function of numerous enzymes that are involved in mitochondrial energy metabolism (Wikipedia). Cardiolipin biosynthesis occurs mainly in the mitochondria, but there also exists an alternative synthesis route for CDP-diacylglycerol that takes place in the endoplasmic reticulum. This second route may supplement this pathway. All membrane-localized enzymes are coloured dark green in the image. First, dihydroxyacetone phosphate (or glycerone phosphate) from glycolysis is used by the cytosolic enzyme glycerol-3-phosphate dehydrogenase [NAD(+)] to synthesize sn-glycerol 3-phosphate. Second, the mitochondrial outer membrane enzyme glycerol-3-phosphate acyltransferase esterifies an acyl-group to the sn-1 position of sn-glycerol 3-phosphate to form 1-acyl-sn-glycerol 3-phosphate (lysophosphatidic acid or LPA). Third, the enzyme 1-acyl-sn-glycerol-3-phosphate acyltransferase converts LPA into phosphatidic acid (PA or 1,2-diacyl-sn-glycerol 3-phosphate) by esterifying an acyl-group to the sn-2 position of the glycerol backbone. PA is then transferred to the inner mitochondrial membrane to continue cardiolipin synthesis. Fourth, magnesium-dependent phosphatidate cytidylyltransferase catalyzes the conversion of PA into CDP-diacylglycerol. Fifth, CDP-diacylglycerol--glycerol-3-phosphate 3-phosphatidyltransferase synthesizes phosphatidylglycerophosphate (PGP). Sixth, phosphatidylglycerophosphatase and protein-tyrosine phosphatase dephosphorylates PGP to form phosphatidylglycerol (PG). Last, cardiolipin synthase catalyzes the synthesis of cardiolipin by transferring a phosphatidyl group from a second CDP-diacylglycerol to PG. It requires a divalent metal cation cofactor.

Reactions among these elements:
1. Dihydroxyacetone phosphate + NADH => Glycerol 3-phosphate + NAD; enzyme: Glycerol-3-phosphate dehydrogenase [NAD(+)], cytoplasmic (GPD1)

Proteins:
Glycerol-3-phosphate dehydrogenase [NAD(+)], cytoplasmic (GPD1, P21695); 1-Acyl-sn-glycerol-3-phosphate acyltransferase epsilon (AGPAT5, Q9NUQ2); Phosphatidate cytidylyltransferase 2 (CDS2, O95674); CDP-diacylglycerol--glycerol-3-phosphate 3-phosphatidyltransferase, mitochondrial (PGS1, Q32NB8); Phosphatidylglycerophosphatase and protein-tyrosine phosphatase 1 (PTPMT1, Q8WUK0); Cardiolipin synthase (CRLS1, Q9UJA2); Glycerol-3-phosphate acyltransferase

Genes in the diagram:
GPAM

Metabolites:
CDP-DG(22:6(4Z,7Z,10Z,13Z,16Z,19Z)/18:0); Coenzyme A; Cytidine monophosphate; Cytidine triphosphate; Dihydroxyacetone phosphate; Eicosatrienoyl-CoA; Glycerol 3-phosphate; Hydrogen Ion; Linoleoyl-CoA; NAD; NADH; PG(16:0/16:0); Phosphate; Pyrophosphate; Water

References:
PMID 16678169, PMID 21173190, PMID 22409430, PMID 18238778, PMID 24549054, PMID 7772607, PMID 14702039, PMID 17974005